output_orthofinder_from_IAI1 (PaulineGHG/aucomana): muropeptide degradation
Organism: an organism or community that the file does not name
3 reactions and 3 genes.

- L-alanyl-γ-D-glutamyl-meso-2,6-diaminopimeloyl-D-alanine + H2O => L-alanyl-γ-D-glutamyl-meso-diaminopimelate + D-alanine in the cytosol. L,D-carboxypeptidase A, encoded by EcHS_A1296.
- L-alanyl-D-glutamate <=> L-alanyl-L-glutamate in the cytosol. L-Ala-D/L-Glu epimerase, encoded by EcHS_A1440.
- L-alanyl-L-glutamate + H2O => L-alanine + L-glutamate in the cytosol. aminoacyl-histidine dipeptidase (peptidase D), encoded by EcHS_A0264.

Genes: EcHS_A1296, EcHS_A1440, EcHS_A0264